Pentose and glucuronate interconversions in Blautia nov ERR1022378
Subsystem of AGORA2 Blautia nov ERR1022378, a genome-scale metabolic model of Blautia nov ERR1022378, version 2.01. It holds 5 reactions and 8 genes.

1. L-arabinitol:NADP oxidoreductase (ABTOXy), EC 1.1.1.21
   L-arabinitol + Nicotinamide adenine dinucleotide phosphate <=> L-arabinose + proton + Nicotinamide adenine dinucleotide phosphate - reduced  (cytosol)
   Genes: ERR1022378.contigs.RAST.CDS.2015

2. Lacaldehyde reductase (R-propane-1,2-diol forming), NADPH (LCARRy), EC 1.1.1.21
   proton + (R)-lactaldehyde + Nicotinamide adenine dinucleotide phosphate - reduced <=> (R)-propane-1,2-diol + Nicotinamide adenine dinucleotide phosphate  (cytosol)
   Genes: ERR1022378.contigs.RAST.CDS.3369

3. L-ribulose-phosphate 4-epimerase (RBP4E), EC 5.1.3.4
   L-Ribulose 5-phosphate <=> D-xylulose 5-phosphate(2-)  (cytosol)
   Genes: ERR1022378.contigs.RAST.CDS.3008 or ERR1022378.contigs.RAST.CDS.1349

4. Rhamnulokinase (RMK2), EC 2.7.1.5
   ATP + L-xylulose <=> ADP + proton + L-Xylulose 1-phosphate  (cytosol)
   Genes: ERR1022378.contigs.RAST.CDS.603 or ERR1022378.contigs.RAST.CDS.3293 or ERR1022378.contigs.RAST.CDS.3391 or ERR1022378.contigs.RAST.CDS.2674

5. UDPglucoseNAD+ oxidoreductase (UDPGDr), EC 1.1.1.22
   Water + 2 Nicotinamide adenine dinucleotide + UDPglucose <=> 3 proton + 2 Nicotinamide adenine dinucleotide - reduced + UDP-D-glucuronate  (cytosol)